One subsystem of 74426.49 (emmamglass/PATHGENN), a genome-scale metabolic model of Collinsella aerofaciens: 17 reactions and 35 genes.
The model file names no subsystems; reactions are grouped by the subsystem or pathway that their identifiers have in BiGG, VMH, KEGG or MetaCyc, so a group may be only a fragment of its pathway.
Identifiers like caer:CSV91_00955 are KEGG genes, often of other species, which seem to stand in for this genome's matching genes.

- Sucrose + H2O ⇌ D-Fructose + ALPHA-D-GLUCOSE in the cytosol. Sucrose Alpha-Glucohydrolase (EC 3.2.1.10, 3.2.1.20, 3.2.1.26), encoded by caer:CSV91_00955 or dor:Desor_2280.
- H2O + beta-Lactose ⇌ beta D-Galactose + ALPHA-D-GLUCOSE in the cytosol. Lactose galactohydrolase (EC 3.2.1.108), encoded by pms:KNP414_06207 or lrs:PX52LOC_03356.
- beta-Lactose + Protein N-pros-phosphohistidine ⇌ Lactose-6-phosphate + Protein histidine in the cytosol. Protein-N(pai)-phosphohistidine:sugar N(pai)-phosphotransferase (EC 2.7.1.69), encoded by caer:CSV91_06195 or spet:CEP67_04970 or lje:BUE77_05050 or caer:CSV91_06185 or ssch:LH95_06740 or csb:CLSA_c41100 or avs:AWM76_08810 or laca:LAC1533_0055 or spei:EHW89_06385 or caer:CSV91_06210.
- H2O + Lactose-6-phosphate ⇌ beta-D-Glucose + 6-Phospho-D-galactose in the cytosol. Lactose 6-phosphate 6-phosphogalactohydrolase (EC 3.2.1.85), encoded by caer:CSV91_06200 or caer:CSV91_06215.
- 6-Phospho-D-galactose ⇌ D-Tagatose 6-phosphate in the cytosol. D-Galactose 6-phosphate ketol-isomerase (EC 5.3.1.26), encoded by caer:CSV91_06170 or caer:CSV91_06175.
- CTP + D-Tagatose 6-phosphate ⇌ CDP + D-Tagatose 1,6-biphosphate + H+ in the cytosol. CTP:D-Tagatose 6-phosphate 1-phosphotransferase (EC 2.7.1.11), encoded by caer:CSV91_02575 or caer:CSV91_02580.
- ITP + D-Tagatose 6-phosphate ⇌ IDP + H+ + D-Tagatose 1,6-biphosphate in the cytosol. ITP:D-Tagatose 6-phosphate 1-phosphotransferase (EC 2.7.1.11), encoded by caer:CSV91_02575 or caer:CSV91_02580.
- UTP + D-Tagatose 6-phosphate ⇌ UDP + H+ + D-Tagatose 1,6-biphosphate in the cytosol. UTP:D-Tagatose 6-phosphate 1-phosphotransferase (EC 2.7.1.11), encoded by caer:CSV91_02575 or caer:CSV91_02580.
- ATP + D-Tagatose 6-phosphate ⇌ ADP + H+ + D-Tagatose 1,6-biphosphate in the cytosol. ATP:D-tagatose-6-phosphate 1-phosphotransferase (EC 2.7.1.11, 2.7.1.144, 2.7.1.56), encoded by caer:CSV91_02575 or caer:CSV91_06240 or caer:CSV91_02580 or caer:CSV91_06160 or caer:CSV91_05915.
- D-Tagatose 1,6-biphosphate ⇌ Glycerone-phosphate + Glyceraldehyde3-phosphate in the cytosol. D-Tagatose 1,6-Bisphosphate D-Glyceraldehyde-3-Phosphate-Lyase (Glycerone-Phosphate-Forming) (EC 4.1.2.40), encoded by caer:CSV91_06130.
- N-Acetyl-beta-D-galactosamine + Protein N-pros-phosphohistidine ⇌ N-Acetyl-D-galactosamine 6-phosphate + Protein histidine in the cytosol. Protein-N(pai)-phosphohistidine:N-Acetyl-D-galactosamine N(pai)-phosphotransferase (EC 2.7.1.69), encoded by caer:CSV91_06230 or caer:CSV91_06270 or cchv:BTM20_12650 or sth:STH1249.
- D-Chondrosamine + Protein N-pros-phosphohistidine ⇌ D-Galactosamine 6-phosphate + Protein histidine in the cytosol. Protein-N(Pai)-Phosphohistidine:D-Galactosamine N(Pai)-Phosphotransferase (EC 2.7.1.69), encoded by caer:CSV91_06270.
- Dulcose + Protein N-pros-phosphohistidine ⇌ Galactitol 1-phosphate + Protein histidine in the cytosol. Protein-N(pai)-phosphohistidine:sugar N(pai)-phosphotransferase (EC 2.7.1.69), encoded by caer:CSV91_06565 or caer:CSV91_07860.
- ATP + Galactose ⇌ ADP + H+ + D-Galactose 1-phosphate in the cytosol. ATP:D-galactose 1-phosphotransferase (EC 2.7.1.6), encoded by caer:CSV91_06150.
- D-Galactose 1-phosphate + UDP-glucose ⇌ UDP-galactose + Glucose-1-phosphate in the cytosol. UDPglucose:alpha-D-galactose-1-phosphate uridylyltransferase (EC 2.7.7.12), encoded by caer:CSV91_06155 or hor:Hore_01580.
- UDP-galactose ⇌ UDP-D-galacto-1,4-furanose in the cytosol. UDP-D-galactopyranose furanomutase (EC 5.4.99.9), encoded by caer:CSV91_01425.
- UDP-glucose ⇌ UDP-galactose in the cytosol. 4-epimerase (EC 5.1.3.2), encoded by caer:CSV91_06785.

Subsystem: Galactose metabolism